M_xanthus_model_V3_hdca_ttdca (BondonMickael/M_xanthus-E_coli-Predation): Synthesis and degradation of ketone bodies
Organism: an organism or community that the file does not name
4 reactions and 7 genes.
The model file names no subsystems; reactions are grouped by the subsystem or pathway that their identifiers have in BiGG, VMH, KEGG or MetaCyc, so a group may be only a fragment of its pathway.

1. (R)-3-Hydroxybutanoate:NAD+ oxidoreductase (rxn00992_c), EC 1.1.1.30
   (R)-3-Hydroxybutanoate + NAD <=> Acetoacetate + H+ + NADH  (cytosol)
   Genes: MXAN_1754 and MXAN_1416

2. succinyl-CoA:acetoacetate CoA-transferase [c] (rxn00290_c), EC 2.8.3.5
   Acetoacetate + Succinyl-CoA <=> Acetoacetyl-CoA + Succinate  (cytosol)
   Genes: MXAN_3789

3. acetyl-CoA:acetoacetyl-CoA C-acetyltransferase (thioester-hydrolysing, carboxymethyl-forming) [c] (rxn01454_c), EC 2.3.3.10, 4.1.3.5
   Acetoacetyl-CoA + Acetyl-CoA + H2O => CoA + H+ + HMG-CoA  (cytosol)
   Genes: MXAN_5282 and MXAN_3945 and MXAN_4267

4. (S)-3-hydroxy-3-methylglutaryl-CoA acetoacetate-lyase (acetyl-CoA-forming) [c] (rxn00991_c), EC 4.1.3.4
   HMG-CoA <=> Acetoacetate + Acetyl-CoA  (cytosol)
   Genes: MXAN_3753